YL27 (AGStecher/OMM12-Resource): L-valine degradation III (oxidative Stickland reaction)
Organism: an organism or community that the file does not name
4 reactions and 3 genes.

- 2-Oxoglutarate + L-Leucine <-> L-Glutamate + 4MOP in the cytosol. L-Leucine:2-oxoglutarate aminotransferase (EC 2.6.1.42), encoded by QQR08259_1. KEGG R01090; MetaNetX MNXR96229.
- 2-Oxoglutarate + L-Valine <-> L-Glutamate + 3-Methyl-2-oxobutanoate in the cytosol. L-Valine:2-oxoglutarate aminotransferase (EC 2.6.1.42), encoded by QQR08259_1. KEGG R01214; MetaNetX MNXR96230.
- 2-Oxoglutarate + L-Isoleucine <-> L-Glutamate + 3MOP in the cytosol. L-Isoleucine:2-oxoglutarate aminotransferase (EC 2.6.1.42), encoded by QQR08259_1. KEGG R02199; MetaNetX MNXR96228.
- CoA + 2-Oxobutyrate + 2 Oxidizedferredoxin -> CO2 + H+ + Propionyl-CoA + 2 Reducedferredoxin in the cytosol. 2-oxobutanoate:ferredoxin 2-oxidoreductase (CoA-propionylating) (EC 1.2.7.7), encoded by QQR09956_1 and QQR09958_1.

Genes: QQR08259_1, QQR09956_1, QQR09958_1